# Metabolic pathways - Taurulus bubalis (long-spined sea-scorpion) (part 3 of 5)
KEGG pathway tbu01100
Organism: Taurulus bubalis (long-spined sea-scorpion)
Derived from the reference map by orthology, which does not show that the pathway is active here.
Only part of this genome's gene assignments is listed here.

Further reactions
- (3S)-3-Hydroxyadipyl-CoA <=> 3-Oxoadipyl-CoA. (3S)-3-Hydroxyadipyl-CoA + NAD+ <=> 3-Oxoadipyl-CoA + NADH + H+ (R06941, EC 1.1.1.35). Catalysed by enoyl-CoA hydratase / 3-hydroxyacyl-CoA dehydrogenase / 3,2-trans-enoyl-CoA isomerase: ehhadh.
- Nicotinate D-ribonucleotide <=> Deamino-NAD+. ATP + Nicotinate D-ribonucleotide <=> Diphosphate + Deamino-NAD+ (R03005, EC 2.7.7.1, 2.7.7.18). Catalysed by nicotinamide mononucleotide adenylyltransferase: nmnat2 (306733455).
- Deamino-NAD+ <=> NAD+. ATP + Deamino-NAD+ + L-Glutamine + H2O <=> AMP + Diphosphate + NAD+ + L-Glutamate (R00257, EC 6.3.5.1). Catalysed by NAD+ synthase (glutamine-hydrolysing): nadsyn1 (306735794).
- 2-Polyprenyl-3-methyl-6-methoxy-1,4-benzoquinone <=> 2-Polyprenyl-3-methyl-5-hydroxy-6-methoxy-1,4-benzoquinone. 2-Polyprenyl-3-methyl-6-methoxy-1,4-benzoquinone + NADH + Oxygen <=> 2-Polyprenyl-3-methyl-5-hydroxy-6-methoxy-1,4-benzoquinone + NAD+ + H2O (R13408, EC 1.14.13.253). Catalysed by 3-demethoxyubiquinone 3-hydroxylase (NADH): coq7 (306738363).
- ADP <=> dADP. dADP + Thioredoxin disulfide + H2O <=> Thioredoxin + ADP (R02017, EC 1.17.4.1). Catalysed by ribonucleoside-diphosphate reductase subunit M2: LOC306734273 (306734273), rrm2 (306734929), rrm2b (306748949).
- GDP <=> dGDP. dGDP + Thioredoxin disulfide + H2O <=> GDP + Thioredoxin (R02019, EC 1.17.4.1). Catalysed by ribonucleoside-diphosphate reductase subunit M2: LOC306734273, rrm2, rrm2b.
- CDP <=> dCDP. dCDP + Thioredoxin disulfide + H2O <=> Thioredoxin + CDP (R02024, EC 1.17.4.1). Catalysed by ribonucleoside-diphosphate reductase subunit M2: LOC306734273, rrm2, rrm2b.
- UDP <=> dUDP. dUDP + Thioredoxin disulfide + H2O <=> Thioredoxin + UDP (R02018, EC 1.17.4.1). Catalysed by ribonucleoside-diphosphate reductase subunit M2: LOC306734273, rrm2, rrm2b.
- 4-Methyl-2-oxopentanoate + Thiamin diphosphate <=> 3-Methyl-1-hydroxybutyl-ThPP + CO2 (R07601, EC 1.2.4.4). Catalysed by 2-oxoisovalerate dehydrogenase E1 component subunit alpha: bckdha (306742336).
- 3-Methyl-1-hydroxybutyl-ThPP + Enzyme N6-(lipoyl)lysine <=> [Dihydrolipoyllysine-residue (2-methylpropanoyl)transferase] S-(3-methylbutanoyl)dihydrolipoyllysine + Thiamin diphosphate (R07602, EC 1.2.4.4). Catalysed by 2-oxoisovalerate dehydrogenase E1 component subunit alpha: bckdha.
- 3-Methylbutanoyl-CoA <=> 3-Methylcrotonyl-CoA. 3-Methylbutanoyl-CoA + FAD <=> 3-Methylcrotonyl-CoA + FADH2 (R04095, EC 1.3.8.7). Catalysed by acyl-CoA dehydrogenase: acadm.
- Oxaloacetate <=> L-Aspartate. L-Aspartate + 2-Oxoglutarate <=> Oxaloacetate + L-Glutamate (R00355, EC 2.6.1.1). Catalysed by aspartate aminotransferase, mitochondrial: LOC306734980.
- L-Citrulline + L-Aspartate <=> N-(L-Arginino)succinate. ATP + L-Citrulline + L-Aspartate <=> AMP + Diphosphate + N-(L-Arginino)succinate (R01954, EC 6.3.4.5). Catalysed by argininosuccinate synthase: ass1 (306751571).
- (R)-4'-Phosphopantothenoyl-L-cysteine <=> Pantetheine 4'-phosphate. (R)-4'-Phosphopantothenoyl-L-cysteine <=> Pantetheine 4'-phosphate + CO2 (R03269, EC 4.1.1.36). Catalysed by phosphopantothenoylcysteine decarboxylase: ppcdc (306741266).
- Acetate <=> Acetyl-CoA. ATP + Acetate + CoA <=> AMP + Diphosphate + Acetyl-CoA (R00235, EC 6.2.1.1). Catalysed by acetyl-CoA synthetase: LOC306733458 (306733458), acss2l (306736074), acss2 (306743189), LOC306746469 (306746469).
- 2-Amino-3-carboxymuconate semialdehyde <=> 2-Aminomuconate semialdehyde. 2-Amino-3-carboxymuconate semialdehyde <=> 2-Aminomuconate semialdehyde + CO2 (R04323, EC 4.1.1.45). Catalysed by aminocarboxymuconate-semialdehyde decarboxylase: acmsd (306747648).
- 2-Aminomuconate semialdehyde <=> 2-Aminomuconate. 2-Aminomuconate semialdehyde + NAD+ + H2O <=> 2-Aminomuconate + H+ + NADH (R03889, EC 1.2.1.32). Catalysed by aminomuconate-semialdehyde dehydrogenase: aldh8a1 (306734937).
- IMP <=> Inosine. IMP + H2O <=> Inosine + Orthophosphate (R01126, EC 3.1.3.5). Catalysed by 5'-nucleotidase: LOC306734826, LOC306735362, nt5c2b, nt5c2a, nt5c1aa, nt5c2l1, nt5m.
- AMP <=> Adenosine. AMP + H2O <=> Adenosine + Orthophosphate (R00183, EC 3.1.3.5). Catalysed by 5'-nucleotidase: LOC306734826, LOC306735362, nt5c2b, nt5c2a, nt5c1aa, nt5c2l1, nt5m.
- Hypoxanthine <=> Xanthine. Hypoxanthine + NAD+ + H2O <=> Xanthine + NADH + H+ (R01768, EC 1.17.1.4). Catalysed by xanthine dehydrogenase/oxidase: xdh.
- Hypoxanthine <=> Xanthine. Hypoxanthine + Oxygen + H2O <=> Xanthine + Hydrogen peroxide (R01769, EC 1.17.3.2). Catalysed by xanthine dehydrogenase/oxidase: xdh.
- 3-Ureidopropionate <=> beta-Alanine. 3-Ureidopropionate + H2O <=> beta-Alanine + CO2 + Ammonia (R00905, EC 3.5.1.6). Catalysed by beta-ureidopropionase: upb1 (306740349).
- (R)-3-Ureidoisobutyrate <=> (R)-3-Amino-2-methylpropanoate. (R)-3-Ureidoisobutyrate + H2O <=> (R)-3-Amino-2-methylpropanoate + CO2 + Ammonia (R04666, EC 3.5.1.6). Catalysed by beta-ureidopropionase: upb1.
- L-Glutamine <=> Carbamoyl phosphate. 2 ATP + L-Glutamine + HCO3- + H2O <=> 2 ADP + Orthophosphate + L-Glutamate + Carbamoyl phosphate (R00575, EC 6.3.5.5). Catalysed by carbamoyl-phosphate synthase / aspartate carbamoyltransferase / dihydroorotase: cad (306734195).
- Carbamoyl phosphate <=> N-Carbamoyl-L-aspartate. Carbamoyl phosphate + L-Aspartate <=> Orthophosphate + N-Carbamoyl-L-aspartate (R01397, EC 2.1.3.2). Catalysed by carbamoyl-phosphate synthase / aspartate carbamoyltransferase / dihydroorotase: cad.
- N-Carbamoyl-L-aspartate <=> (S)-Dihydroorotate. (S)-Dihydroorotate + H2O <=> N-Carbamoyl-L-aspartate (R01993, EC 3.5.2.3). Catalysed by carbamoyl-phosphate synthase / aspartate carbamoyltransferase / dihydroorotase: cad.
- Tn antigen <=> Thomsen-Friedenreich antigen. UDP-D-galactose + Tn antigen <=> UDP + Thomsen-Friedenreich antigen (R05908, EC 2.4.1.122). Catalysed by glycoprotein-N-acetylgalactosamine 3-beta-galactosyltransferase: c1galt1lb (306737036), c1galt1la (306743265).
- Thomsen-Friedenreich antigen <=> (Gal)1 (GalNAc)1 (GlcNAc)1 (Ser/Thr)1. UDP-N-acetyl-D-glucosamine + Thomsen-Friedenreich antigen <=> UDP + G00025 (R05912, EC 2.4.1.102). Catalysed by beta-1,6-N-acetylglucosaminyltransferase 4: gcnt4a (306740152).
- Urocanate <=> 4-Imidazolone-5-propanoate. 4-Imidazolone-5-propanoate <=> Urocanate + H2O (R02914, EC 4.2.1.49). Catalysed by urocanate hydratase: uroc1 (306736104).
- L-Threonine <=> 2-Oxobutanoate. L-Threonine <=> 2-Oxobutanoate + Ammonia (R00996, EC 4.3.1.19). Catalysed by threonine dehydratase: LOC306746812 (306746812).
- dTMP <=> dTDP. ATP + dTMP <=> ADP + dTDP (R02094, EC 2.7.4.9). Catalysed by dTMP kinase: dtymk (306738650).
- UDP-N-acetyl-alpha-D-glucosamine <=> N-Acetyl-D-mannosamine. UDP-N-acetyl-alpha-D-glucosamine + H2O <=> N-Acetyl-D-mannosamine + UDP (R00414, EC 3.2.1.183). Catalysed by bifunctional UDP-N-acetylglucosamine 2-epimerase / N-acetylmannosamine kinase: gne (306738193).
- N-Acetyl-D-mannosamine <=> N-Acetyl-D-mannosamine 6-phosphate. ATP + N-Acetyl-D-mannosamine <=> ADP + N-Acetyl-D-mannosamine 6-phosphate (R02705, EC 2.7.1.60). Catalysed by bifunctional UDP-N-acetylglucosamine 2-epimerase / N-acetylmannosamine kinase: gne.
- N-Acetyl-alpha-D-glucosamine 1-phosphate <=> UDP-N-acetyl-alpha-D-glucosamine. UTP + N-Acetyl-alpha-D-glucosamine 1-phosphate <=> Diphosphate + UDP-N-acetyl-alpha-D-glucosamine (R00416, EC 2.7.7.23). Catalysed by UDP-N-acetylglucosamine/UDP-N-acetylgalactosamine diphosphorylase: uap1 (306739129).
- (2R)-3-Sulfolactate <=> 3-Sulfopyruvate. (2R)-3-Sulfolactate + NAD+ <=> 3-Sulfopyruvate + NADH + H+ (R07136, EC 1.1.1.37). Catalysed by malate dehydrogenase: mdh2.
- N-Acetylornithine <=> L-Ornithine. N-Acetylornithine + H2O <=> Acetate + L-Ornithine (R00669, EC 3.5.1.14). Catalysed by aminoacylase: LOC306736732 (306736732).
- L-Aspartate <=> beta-Alanine. L-Aspartate <=> beta-Alanine + CO2 (R00489, EC 4.1.1.15). Catalysed by glutamate decarboxylase: LOC306745136 (306745136), LOC306747744 (306747744), gad1a (306748211), gad2 (306750866).
- N-Acylsphingosine <=> Sphingosine. N-Acylsphingosine + H2O <=> Fatty acid + Sphingosine (R01494, EC 3.5.1.23). Catalysed by alkaline ceramidase: acer2 (306737740), acer1 (306738622); acid ceramidase: asah1b (306737567).
- (Glc)3 (GlcNAc)2 (Man)9 (Asn)1 <=> (Glc)2 (GlcNAc)2 (Man)9 (Asn)1. H2O + G00009 <=> beta-D-Glucose + G00171 (R05979, EC 3.2.1.106). Catalysed by mannosyl-oligosaccharide glucosidase: mogs (306737808).
- (GalNAc)2 (GlcA)1 (LIdoA)1 (S)2 <=> (GalNAc)2 (GlcA)1 (S)2. G13042 + H2O <=> G12336 + L-Iduronic acid (R07822, EC 3.2.1.76). Catalysed by L-iduronidase: idua.
- L-Serine <=> Pyruvate. L-Serine <=> Pyruvate + Ammonia (R00220, EC 4.3.1.19). Catalysed by threonine dehydratase: LOC306746812.
- 3-Aminopropanal <=> beta-Alanine. 3-Aminopropanal + NAD+ + H2O <=> beta-Alanine + NADH + H+ (R00904, EC 1.2.1.3). Catalysed by aldehyde dehydrogenase family 9 member A1: aldh9a1a.1 (306738982), aldh9a1b (306753261).
- GDP-mannose <=> GDP-4-dehydro-6-deoxy-D-mannose. GDP-mannose <=> GDP-4-dehydro-6-deoxy-D-mannose + H2O (R00888, EC 4.2.1.47). Catalysed by GDPmannose 4,6-dehydratase: gmds (306739236).
- N-Acetyl-alpha-D-galactosamine 1-phosphate <=> UDP-N-acetyl-D-galactosamine. UTP + N-Acetyl-alpha-D-galactosamine 1-phosphate <=> Diphosphate + UDP-N-acetyl-D-galactosamine (R10183, EC 2.7.7.83). Catalysed by UDP-N-acetylglucosamine/UDP-N-acetylgalactosamine diphosphorylase: uap1.
- IMP <=> N6-(1,2-Dicarboxyethyl)-AMP. GTP + IMP + L-Aspartate <=> GDP + Orthophosphate + N6-(1,2-Dicarboxyethyl)-AMP (R01135, EC 6.3.4.4). Catalysed by adenylosuccinate synthase: adssl (306733173), adss1 (306735568), adss2 (306747008).
- Xanthosine 5'-phosphate <=> GMP. ATP + Xanthosine 5'-phosphate + Ammonia <=> AMP + Diphosphate + GMP (R01230, EC 6.3.5.2). Catalysed by GMP synthase (glutamine-hydrolysing): gmps (306742332).
- Xanthosine 5'-phosphate <=> GMP. ATP + Xanthosine 5'-phosphate + L-Glutamine + H2O <=> AMP + Diphosphate + GMP + L-Glutamate (R01231, EC 6.3.5.2). Catalysed by GMP synthase (glutamine-hydrolysing): gmps.
- UMP <=> UDP. ATP + UMP <=> ADP + UDP (R00158, EC 2.7.4.14). Catalysed by UMP-CMP kinase: cmpk (306741063).
- Glycerone <=> Glycerone phosphate. ATP + Glycerone <=> ADP + Glycerone phosphate (R01011, EC 2.7.1.29). Catalysed by triose/dihydroxyacetone kinase / FAD-AMP lyase (cyclizing): tkfc (306734223).
- N4-Acetylaminobutanal <=> 4-Acetamidobutanoate. N4-Acetylaminobutanal + NAD+ + H2O <=> 4-Acetamidobutanoate + NADH + H+ (R05050, EC 1.2.1.3). Catalysed by aldehyde dehydrogenase family 9 member A1: aldh9a1a.1, aldh9a1b.
- (Xyl)1 (Ser)1 <=> (Gal)1 (Xyl)1 (Ser)1. UDP-D-galactose + G00154 <=> UDP + G00155 (R05926, EC 2.4.1.133). Catalysed by xylosylprotein 4-beta-galactosyltransferase: b4galt7 (306745706).
- L-Noradrenaline <=> L-Adrenaline. S-Adenosyl-L-methionine + L-Noradrenaline <=> S-Adenosyl-L-homocysteine + L-Adrenaline (R02533, EC 2.1.1.28). Catalysed by phenylethanolamine N-methyltransferase: pnmt (306753461).
- O-Phospho-L-serine <=> L-Serine. O-Phospho-L-serine + H2O <=> L-Serine + Orthophosphate (R00582, EC 3.1.3.3). Catalysed by phosphoserine phosphatase: psph (306742666).
- Phenylpyruvate <=> L-Phenylalanine. L-Phenylalanine + 2-Oxoglutarate <=> Phenylpyruvate + L-Glutamate (R00694, EC 2.6.1.1, 2.6.1.5). Catalysed by tyrosine aminotransferase: tat; aspartate aminotransferase, mitochondrial: LOC306734980.
- L-Glutamate <=> 4-Aminobutanoate. L-Glutamate <=> 4-Aminobutanoate + CO2 (R00261, EC 4.1.1.15). Catalysed by glutamate decarboxylase: LOC306745136, LOC306747744, gad1a, gad2.
- 1D-myo-Inositol 1,3,4-trisphosphate <=> 1D-myo-Inositol 1,3,4,6-tetrakisphosphate. ATP + 1D-myo-Inositol 1,3,4-trisphosphate <=> ADP + 1D-myo-Inositol 1,3,4,6-tetrakisphosphate (R03429, EC 2.7.1.159). Catalysed by inositol-1,3,4-trisphosphate 5/6-kinase / inositol-tetrakisphosphate 1-kinase: LOC306735180 (306735180), LOC306742341 (306742341).
- (Gal)2 (GlcA)1 (GlcNAc)1 (Xyl)1 (Ser)1 <=> (Gal)2 (GlcA)2 (GlcNAc)1 (Xyl)1 (Ser)1. UDP-D-glucuronate + G00162 <=> UDP + G00163 (R05935, EC 2.4.1.225). Catalysed by glucuronyl/N-acetylglucosaminyl transferase EXT2: ext2 (306734985).
- Calcidiol <=> Calcitriol. Calcidiol + 2 Reduced adrenal ferredoxin + 2 H+ + Oxygen <=> Calcitriol + Oxidized adrenal ferredoxin + H2O (R03610, EC 1.14.15.18). Catalysed by calcidiol 1-monooxygenase (25-hydroxyvitamin D3 1alpha-hydroxylase): cyp27b1 (306736869).
- GD3 <=> GT3. CMP-N-acetylneuraminate + GD3 <=> CMP + GT3 (R05947, EC 2.4.3.8). Catalysed by alpha-N-acetyl-neuraminate alpha-2,8-sialyltransferase (sialyltransferase 8E): st8sia5 (306751691).
- Glucosylceramide <=> Lactosylceramide. Glucosylceramide + UDP-alpha-D-galactose <=> Lactosylceramide + UDP (R03354, EC 2.4.1.274). Catalysed by beta-1,4-galactosyltransferase 6: b4galt6 (306738757); beta-1,4-galactosyltransferase 5: b4galt5 (306743282).
- Sphingosine <=> Sphingosine 1-phosphate. Sphingosine + ATP <=> Sphingosine 1-phosphate + ADP (R01926, EC 2.7.1.91). Catalysed by sphingosine kinase: sphk2 (306744855), sphk1 (306750312).
- Choline <=> Betaine aldehyde. Choline + Acceptor <=> Betaine aldehyde + Reduced acceptor (R01025, EC 1.1.99.1). Catalysed by choline dehydrogenase: chdh (306743094).
- Lc3Cer <=> Lc4Cer. UDP-D-galactose + Lc3Cer <=> UDP + Lc4Cer (R06006, EC 2.4.1.86). Catalysed by beta-1,3-galactosyltransferase 2: b3galt2 (306739356).
- Lc3Cer <=> Paragloboside. UDP-D-galactose + Lc3Cer <=> UDP + Paragloboside (R05977, EC 2.4.1.-). Catalysed by beta-1,4-galactosyltransferase 2: b4galt2; beta-1,4-galactosyltransferase 3: b4galt3, LOC306744474.
- D-Glucose 1-phosphate <=> D-Glucose 6-phosphate (R08639, EC 5.4.2.2). Catalysed by phosphoglucomutase: pgm1, LOC306748572.
- Hexadecanoic acid <=> Palmitoyl-CoA. ATP + Hexadecanoic acid + CoA <=> AMP + Palmitoyl-CoA + Diphosphate (R01280, EC 6.2.1.3). Catalysed by long-chain-fatty-acid---CoA ligase: acsl5 (306733085), acsl1a (306738463), acsl2 (306740539), acsl3b (306742961), acsl3a (306743005), acsl4a (306745597), LOC306745651 (306745651), acsl6 (306751092).
- Ubiquinone + NADH + H+ => Ubiquinol + NAD+. Ubiquinone + NADH + H+ + 4 H+ <=> Ubiquinol + NAD+ + 4 H+ (R11945, EC 7.1.1.2). Catalysed by NADH dehydrogenase (ubiquinone) Fe-S protein 8: ndufs8a (306738462), ndufs8b (306745830); NADH dehydrogenase (ubiquinone) flavoprotein 1: LOC306744863 (306744863), ndufv1 (306748678); NADH dehydrogenase (ubiquinone) flavoprotein 2: ndufv2 (306744695).
- (Glc)3 (GlcNAc)2 (Man)9 (PP-Dol)1 + Protein asparagine <=> Dolichyl diphosphate + (Glc)3 (GlcNAc)2 (Man)9 (Asn)1. Protein asparagine + G00008 <=> Dolichyl diphosphate + G00009 (R05976, EC 2.4.99.18). Catalysed by dolichyl-diphosphooligosaccharide---protein glycosyltransferase subunit 4: ost4 (306733690); dolichyl-diphosphooligosaccharide---protein glycosyltransferase: stt3a (306733081), LOC306744983 (306744983), LOC306749060 (306749060); dolichyl-diphosphooligosaccharide---protein glycosyltransferase subunit 1 (ribophorin I): rpn1 (306736919); dolichyl-diphosphooligosaccharide---protein glycosyltransferase subunit 2 (ribophorin II): rpn2 (306736357); dolichyl-diphosphooligosaccharide---protein glycosyltransferase subunit DDOST/WBP1: ddost (306743148).
- L-Lysine <=> N6-(L-1,3-Dicarboxypropyl)-L-lysine. N6-(L-1,3-Dicarboxypropyl)-L-lysine + NADP+ + H2O <=> L-Lysine + 2-Oxoglutarate + NADPH + H+ (R00716, EC 1.5.1.8). Catalysed by alpha-aminoadipic semialdehyde synthase: aass (306741979).
- N6-(L-1,3-Dicarboxypropyl)-L-lysine <=> L-2-Aminoadipate 6-semialdehyde. N6-(L-1,3-Dicarboxypropyl)-L-lysine + NAD+ + H2O <=> L-Glutamate + L-2-Aminoadipate 6-semialdehyde + NADH + H+ (R02313, EC 1.5.1.9). Catalysed by alpha-aminoadipic semialdehyde synthase: aass.
- 2-Oxoadipate <=> Glutaryl-CoA. 2-Oxoadipate + CoA + NAD+ <=> Glutaryl-CoA + CO2 + NADH + H+ (R01933, EC 1.2.1.-). Catalysed by dihydrolipoyl dehydrogenase: dld.
- Malonyl-[acyl-carrier protein] + Hexadecanoyl-[acp] <=> 3-Oxostearoyl-[acp]. Hexadecanoyl-[acp] + Malonyl-[acyl-carrier protein] <=> 3-Oxostearoyl-[acp] + Acyl-carrier protein + CO2 (R07762, EC 2.3.1.179). Catalysed by 3-oxoacyl-[acyl-carrier-protein] synthase II: oxsm.
- Octanoyl-[acp] <=> Octanoic acid. Octanoyl-[acp] + H2O <=> Acyl-carrier protein + Octanoic acid (R08157, EC 3.1.2.21). Catalysed by medium-chain acyl-[acyl-carrier-protein] hydrolase: olah.
- Decanoyl-[acp] <=> Decanoic acid. Decanoyl-[acp] + H2O <=> Acyl-carrier protein + Decanoic acid (R08158, EC 3.1.2.21). Catalysed by medium-chain acyl-[acyl-carrier-protein] hydrolase: olah.
- Tetradecanoyl-[acp] <=> Tetradecanoic acid. Tetradecanoyl-[acp] + H2O <=> Acyl-carrier protein + Tetradecanoic acid (R08159, EC 3.1.2.14). Catalysed by fatty acid synthase, animal type: fasn.
- Hexadecanoyl-[acp] <=> Hexadecanoic acid. Hexadecanoyl-[acp] + H2O <=> Acyl-carrier protein + Hexadecanoic acid (R01706, EC 2.3.1.85). Catalysed by fatty acid synthase, animal type: fasn.
- Hexadecanoic acid <=> Palmitoyl-CoA. Palmitoyl-CoA + H2O <=> CoA + Hexadecanoic acid (R01274, EC 3.1.2.2, 3.1.2.22). Catalysed by palmitoyl-protein thioesterase: ppt2b (306748410), ppt1 (306748786); acyl-coenzyme A thioesterase 7: acot7 (306743604).
- Retinal <=> beta-Carotene. beta-Carotene + Oxygen <=> 2 Retinal (R00032, EC 1.13.11.63). Catalysed by beta-carotene 15,15'-dioxygenase: bco1l (306752942).
- Retinal <=> Retinoate. Retinal + NAD+ + H2O <=> Retinoate + NADH + H+ (R02123, EC 1.2.1.36). Catalysed by retinal dehydrogenase: aldh1a2 (306735241), aldh1a3 (306735571), LOC306740670 (306740670).
- Retinoate <=> all-trans-4-Hydroxyretinoic acid. Retinoate + [Reduced NADPH---hemoprotein reductase] + Oxygen <=> all-trans-4-Hydroxyretinoic acid + [Oxidized NADPH---hemoprotein reductase] + H2O (R08392, EC 1.14.14.1, 1.14.14.-). Catalysed by cytochrome P450 family 3 subfamily A: LOC306738140 (306738140), LOC306738234 (306738234); cytochrome P450 family 26 subfamily B: cyp26b1 (306734566); cytochrome P450 family 26 subfamily C: cyp26c1 (306746664).
- Links Retinyl ester and 11-cis-Retinol. Retinyl ester + H2O <=> 11-cis-Retinol + Fatty acid (R08388, EC 3.1.1.64). Catalysed by retinoid isomerohydrolase / lutein isomerase: rpe65a (306733960), LOC306739486 (306739486).
- Acetyl-CoA <=> Malonyl-CoA. Malonyl-CoA <=> Acetyl-CoA + CO2 (R00233, EC 4.1.1.9). Catalysed by malonyl-CoA decarboxylase: mlycd (306741800).
- Acetoacetyl-CoA <=> Acetoacetate. Succinyl-CoA + Acetoacetate <=> Succinate + Acetoacetyl-CoA (R00410, EC 2.8.3.5). Catalysed by 3-oxoacid CoA-transferase: oxct1a (306739941).
- Cholesterol <=> Cholesterol sulfate. Cholesterol + Sulfate <=> Cholesterol sulfate + H2O (R08941, EC 3.1.6.2). Catalysed by steryl-sulfatase: sts (306753117).
- 3alpha,7alpha-Dihydroxy-5beta-cholestane <=> 3alpha,7alpha,12alpha-Trihydroxy-5beta-cholestane. 3alpha,7alpha-Dihydroxy-5beta-cholestane + [Reduced NADPH---hemoprotein reductase] + Oxygen <=> 3alpha,7alpha,12alpha-Trihydroxy-5beta-cholestane + [Oxidized NADPH---hemoprotein reductase] + H2O (R07204, EC 1.14.14.139). Catalysed by sterol 12-alpha-hydroxylase: LOC306749658.
- Carnosine <=> beta-Alanyl-N(pi)-methyl-L-histidine. S-Adenosyl-L-methionine + Carnosine <=> S-Adenosyl-L-homocysteine + beta-Alanyl-N(pi)-methyl-L-histidine (R02144, EC 2.1.1.22). Catalysed by carnosine N-methyltransferase: carnmt1 (306740444).
- Propanoyl-CoA <=> 2-Methylacetoacetyl-CoA. Propanoyl-CoA + Acetyl-CoA <=> CoA + 2-Methylacetoacetyl-CoA (R00927, EC 2.3.1.16). Catalysed by acetyl-CoA acyltransferase 2: acaa2.
- L-Glutamate <=> L-Glutamine. L-Glutamine + H2O <=> L-Glutamate + Ammonia (R00256, EC 6.3.5.5). Catalysed by carbamoyl-phosphate synthase / aspartate carbamoyltransferase / dihydroorotase: cad.
- 2-Oxoglutarate <=> L-Glutamate. L-Glutamate + NAD+ + H2O <=> 2-Oxoglutarate + Ammonia + NADH + H+ (R00243, EC 1.4.1.3). Catalysed by glutamate dehydrogenase (NAD(P)+): LOC306746944, glud1b.
- Glycine + 2-Oxoglutarate <=> Glyoxylate + L-Glutamate. Glycine + H2O + Oxygen <=> Glyoxylate + Ammonia + Hydrogen peroxide (R00366, EC 1.4.3.3). Catalysed by D-amino-acid oxidase: LOC306740248 (306740248).
- Glyoxylate <=> Glycolate. Glycolate + NADP+ <=> Glyoxylate + NADPH + H+ (R00465, EC 1.1.1.79). Catalysed by glyoxylate/hydroxypyruvate reductase: grhprb, grhpra.
- (4R)-4-Hydroxy-2-oxoglutarate <=> L-erythro-4-Hydroxyglutamate. L-erythro-4-Hydroxyglutamate + 2-Oxoglutarate <=> (4R)-4-Hydroxy-2-oxoglutarate + L-Glutamate (R05052, EC 2.6.1.1). Catalysed by aspartate aminotransferase, mitochondrial: LOC306734980.
- L-Serine + Glyoxylate <=> Glycine + Hydroxypyruvate. L-Serine + Pyruvate <=> Hydroxypyruvate + L-Alanine (R00585, EC 2.6.1.51). Catalysed by alanine-glyoxylate transaminase / serine-glyoxylate transaminase / serine-pyruvate transaminase: agxta, agxtb.
- L-Threonine <=> L-2-Amino-3-oxobutanoic acid. L-Threonine + NAD+ <=> L-2-Amino-3-oxobutanoic acid + NADH + H+ (R01465, EC 1.1.1.103). Catalysed by threonine 3-dehydrogenase: tdh (306733604), tdh2 (306735255).
- Acetate <=> Acetyl adenylate. ATP + Acetate <=> Diphosphate + Acetyl adenylate (R00316, EC 6.2.1.1). Catalysed by acetyl-CoA synthetase: LOC306733458, acss2l, acss2, LOC306746469.
- Acetyl adenylate <=> Acetyl-CoA. Acetyl adenylate + CoA <=> AMP + Acetyl-CoA (R00236, EC 6.2.1.1). Catalysed by acetyl-CoA synthetase: LOC306733458, acss2l, acss2, LOC306746469.
- Acetaldehyde <=> Acetate. Acetaldehyde + NAD+ + H2O <=> Acetate + NADH + H+ (R00710, EC 1.2.1.3). Catalysed by aldehyde dehydrogenase family 9 member A1: aldh9a1a.1, aldh9a1b.
- Acetyl phosphate <=> Acetate. Acetyl phosphate + H2O <=> Acetate + Orthophosphate (R00317, EC 3.6.1.7). Catalysed by acylphosphatase: acyp2 (306746681).
- Pyruvate <=> Acetyl-CoA. Pyruvate + CoA + NAD+ <=> Acetyl-CoA + CO2 + NADH + H+ (R00209, EC 1.2.1.104). Catalysed by pyruvate dehydrogenase E1 component subunit beta: pdhb (306736140); dihydrolipoyl dehydrogenase: dld.
- Pyruvate <=> (S)-Lactate. (S)-Lactate + NAD+ <=> Pyruvate + NADH + H+ (R00703, EC 1.1.1.27). Catalysed by L-lactate dehydrogenase: ldhbb (306741289), ldha (306741882), ldhba (306752493).
- Pyruvate <=> L-Cysteine. L-Cysteine + H2O <=> Hydrogen sulfide + Pyruvate + Ammonia (R00782, EC 4.4.1.13). Catalysed by kynurenine---oxoglutarate transaminase / cysteine-S-conjugate beta-lyase / glutamine---phenylpyruvate transaminase: LOC306739352, LOC306751724, LOC306751727.
- L-Cystine <=> Thiocysteine. L-Cystine + H2O <=> Pyruvate + Ammonia + Thiocysteine (R02408, EC 4.4.1.13). Catalysed by kynurenine---oxoglutarate transaminase / cysteine-S-conjugate beta-lyase / glutamine---phenylpyruvate transaminase: LOC306739352, LOC306751724, LOC306751727.
- L-Cysteate <=> 3-Sulfopyruvate. L-Cysteate + 2-Oxoglutarate <=> 3-Sulfopyruvate + L-Glutamate (R02433, EC 2.6.1.1). Catalysed by aspartate aminotransferase, mitochondrial: LOC306734980.
- 3-Sulfinylpyruvate <=> 3-Sulfino-L-alanine. 3-Sulfino-L-alanine + 2-Oxoglutarate <=> 3-Sulfinylpyruvate + L-Glutamate (R02619, EC 2.6.1.1). Catalysed by aspartate aminotransferase, mitochondrial: LOC306734980.
- 3-Sulfino-L-alanine <=> Hypotaurine. 3-Sulfino-L-alanine <=> Hypotaurine + CO2 (R02466, EC 4.1.1.15). Catalysed by glutamate decarboxylase: LOC306745136, LOC306747744, gad1a, gad2.
- Taurine <=> L-Cysteate. L-Cysteate <=> Taurine + CO2 (R01682, EC 4.1.1.15). Catalysed by glutamate decarboxylase: LOC306745136, LOC306747744, gad1a, gad2.
- Mercaptopyruvate <=> L-Cysteine. L-Cysteine + 2-Oxoglutarate <=> Mercaptopyruvate + Glutamate (R00896, EC 2.6.1.1). Catalysed by aspartate aminotransferase, mitochondrial: LOC306734980.
- Phosphoenolpyruvate <=> Pyruvate. Nucleoside triphosphate + Pyruvate <=> NDP + Phosphoenolpyruvate (R02320, EC 2.7.1.40). Catalysed by pyruvate kinase: pkma, pkmb.
- 2-Oxoglutarate <=> Succinyl-CoA. 2-Oxoglutarate + CoA + NAD+ <=> Succinyl-CoA + CO2 + NADH + H+ (R08549, EC 1.2.1.105). Catalysed by 2-oxoglutarate dehydrogenase E1 component: LOC306739977, ogdhl; dihydrolipoyl dehydrogenase: dld.
- Zymosterol <=> 5alpha-Cholesta-7,24-dien-3beta-ol (R04804, EC 5.3.3.5). Catalysed by cholestenol Delta-isomerase: ebp.
- 2-Methylpropanoyl-CoA <=> 2-Methylprop-2-enoyl-CoA. 2-Methylpropanoyl-CoA + Acceptor <=> 2-Methylprop-2-enoyl-CoA + Reduced acceptor (R02661, EC 1.3.8.7). Catalysed by acyl-CoA dehydrogenase: acadm.
- 2-Methylprop-2-enoyl-CoA <=> (S)-3-Hydroxyisobutyryl-CoA. 2-Methylprop-2-enoyl-CoA + H2O <=> (S)-3-Hydroxyisobutyryl-CoA (R04224, EC 4.2.1.17). Catalysed by enoyl-CoA hydratase: echs1; enoyl-CoA hydratase / 3-hydroxyacyl-CoA dehydrogenase / 3,2-trans-enoyl-CoA isomerase: ehhadh; enoyl-CoA hydratase / long-chain 3-hydroxyacyl-CoA dehydrogenase: hadhab.
- (S)-3-Hydroxyisobutyryl-CoA <=> (S)-3-Hydroxyisobutyrate. (S)-3-Hydroxyisobutyryl-CoA + H2O <=> CoA + (S)-3-Hydroxyisobutyrate (R05064, EC 3.1.2.4). Catalysed by 3-hydroxyisobutyryl-CoA hydrolase: hibch.
- (S)-3-Hydroxyisobutyrate <=> (S)-Methylmalonate semialdehyde. (S)-3-Hydroxyisobutyrate + NAD+ <=> (S)-Methylmalonate semialdehyde + NADH + H+ (R05066, EC 1.1.1.31). Catalysed by 3-hydroxyisobutyrate dehydrogenase: hibadhb (306744290), hibadha (306749035).
- (S)-Methylmalonate semialdehyde <=> Methylmalonate. (S)-Methylmalonate semialdehyde + NAD+ + H2O <=> Methylmalonate + NADH + H+ (R03869, EC 1.2.1.3). Catalysed by aldehyde dehydrogenase family 9 member A1: aldh9a1a.1, aldh9a1b.
- (9Z,12Z,15Z)-Octadecatrienoic acid <=> Phosphatidylcholine. Phosphatidylcholine + H2O <=> 1-Acyl-sn-glycero-3-phosphocholine + (9Z,12Z,15Z)-Octadecatrienoic acid (R07859, EC 3.1.1.4). Catalysed by secretory phospholipase A2: pla2g12a (306737673), pla2g12b (306738371), pla2g10 (306749911), LOC306751162 (306751162); cytosolic phospholipase A2: pla2g4ab (306739549); calcium-independent phospholipase A2: pla2g6 (306737685).
- Phosphatidylcholine <=> Phosphatidate. Phosphatidylcholine + H2O <=> Phosphatidate + Choline (R01310, EC 3.1.4.4). Catalysed by phospholipase D1/2: pld1a (306746478), pld1b (306751060), pld2 (306753151); phospholipase D3/4: pld3 (306742964).
- 3-Fumarylpyruvate <=> Fumarate + Pyruvate. 3-Fumarylpyruvate + H2O <=> Fumarate + Pyruvate (R01085, EC 3.7.1.5). Catalysed by acylpyruvate hydrolase: fahd1 (306749888).
- 4-Coumaryl alcohol <=> p-Hydroxyphenyl lignin (R04007, EC 1.11.1.7). Catalysed by peroxiredoxin 6: prdx6 (306739237), LOC306749230 (306749230).
- Coniferyl alcohol <=> Guaiacyl lignin (R02596, EC 1.11.1.7). Catalysed by peroxiredoxin 6: prdx6, LOC306749230.
- Sinapyl alcohol <=> Syringyl lignin (R03919, EC 1.11.1.7). Catalysed by peroxiredoxin 6: prdx6, LOC306749230.
- 3-Phospho-D-glyceroyl phosphate <=> 2,3-Bisphospho-D-glycerate (R01662, EC 5.4.2.4). Catalysed by bisphosphoglycerate/phosphoglycerate mutase: bpgm.
- 2,3-Bisphospho-D-glycerate <=> 3-Phospho-D-glycerate. 2,3-Bisphospho-D-glycerate + Protein histidine <=> 3-Phospho-D-glycerate + Protein N(tau)-phospho-L-histidine (R01516, EC 5.4.2.11). Catalysed by bisphosphoglycerate/phosphoglycerate mutase: bpgm.
- 2,3-Bisphospho-D-glycerate <=> 2-Phospho-D-glycerate. 2,3-Bisphospho-D-glycerate + H2O <=> 2-Phospho-D-glycerate + Orthophosphate (R09532, EC 3.1.3.80). Catalysed by multiple inositol-polyphosphate phosphatase / 2,3-bisphosphoglycerate 3-phosphatase: minpp1a (306746573), LOC306746574 (306746574).
- GDP <=> GTP. GTP + Pyruvate <=> GDP + Phosphoenolpyruvate (R00430, EC 2.7.1.40). Catalysed by pyruvate kinase: pkma, pkmb.
- GTP <=> 3',5'-Cyclic GMP. GTP <=> 3',5'-Cyclic GMP + Diphosphate (R00434, EC 4.6.1.1, 4.6.1.2). Catalysed by guanylate cyclase, other: LOC306745240 (306745240), LOC306745971 (306745971); adenylate cyclase 1: LOC306738607 (306738607), LOC306747874 (306747874); adenylate cyclase 2: adcy2a (306744275), LOC306748986 (306748986); adenylate cyclase 3: LOC306733383 (306733383), adcy3a (306745367); adenylate cyclase 5: adcy5 (306743008); guanylate cyclase soluble subunit alpha: gucy1a1 (306738164), gucy1a2 (306742611); guanylate cyclase soluble subunit beta: gucy1b1 (306737823); heat-stable enterotoxin receptor: gucy2cb (306733005), gucy2ca (306749430); guanylate cyclase 2D/E: LOC306734550 (306734550).
- 3',5'-Cyclic GMP <=> GMP. 3',5'-Cyclic GMP + H2O <=> GMP (R01234, EC 3.1.4.17, 3.1.4.35). Catalysed by rod cGMP-specific 3',5'-cyclic phosphodiesterase subunit alpha: pde6a (306745727); dual 3',5'-cyclic-AMP and -GMP phosphodiesterase 11: pde11al (306744645), pde11a (306747632); calcium/calmodulin-dependent 3',5'-cyclic nucleotide phosphodiesterase: LOC306736738 (306736738), pde1cb (306753727); rod cGMP-specific 3',5'-cyclic phosphodiesterase subunit beta: LOC306751379 (306751379); cone cGMP-specific 3',5'-cyclic phosphodiesterase subunit alpha': LOC306746587 (306746587), pde6c (306753475); retinal rod rhodopsin-sensitive cGMP 3',5'-cyclic phosphodiesterase subunit delta: pde6d (306739267); retinal rod rhodopsin-sensitive cGMP 3',5'-cyclic phosphodiesterase subunit gamma: pde6gb (306753590); retinal cone rhodopsin-sensitive cGMP 3',5'-cyclic phosphodiesterase subunit gamma: LOC306748016 (306748016), pde6hb (306749293); high affinity cGMP-specific 3',5'-cyclic phosphodiesterase 9: pde9ac (306743002), LOC306747881 (306747881), pde9aa (306748221); cGMP-specific 3',5'-cyclic phosphodiesterase: pde5ab (306734808); cAMP and cAMP-inhibited cGMP 3',5'-cyclic phosphodiesterase 10: pde10a (306746370).
- Guanine <=> GMP. GMP + Diphosphate <=> Guanine + 5-Phospho-alpha-D-ribose 1-diphosphate (R01229, EC 2.4.2.8). Catalysed by hypoxanthine phosphoribosyltransferase: hprt1l (306741574), hprt1 (306746132).
- Xanthine <=> Xanthosine 5'-phosphate. Xanthosine 5'-phosphate + Diphosphate <=> Xanthine + 5-Phospho-alpha-D-ribose 1-diphosphate (R02142, EC 2.4.2.8). Catalysed by hypoxanthine phosphoribosyltransferase: hprt1l, hprt1.
- Xanthosine 5'-phosphate <=> Xanthosine. Xanthosine 5'-phosphate + H2O <=> Xanthosine + Orthophosphate (R02719, EC 3.1.3.5). Catalysed by 5'-nucleotidase: LOC306734826, LOC306735362, nt5c2b, nt5c2a, nt5c1aa, nt5c2l1, nt5m.
- 1,7-Dimethylxanthine <=> 1,7-Dimethyluric acid. 1,7-Dimethylxanthine + Oxygen + H2O <=> 1,7-Dimethyluric acid + Hydrogen peroxide (R07977, EC 1.17.3.2). Catalysed by xanthine dehydrogenase/oxidase: xdh.
- Deoxyguanosine <=> dGMP. dGMP + H2O <=> Deoxyguanosine + Orthophosphate (R01968, EC 3.1.3.5, 3.1.3.89). Catalysed by 5'-nucleotidase: LOC306734826, LOC306735362, nt5c2b, nt5c2a, nt5c1aa, nt5c2l1, nt5m; 5'-deoxynucleotidase: hddc2 (306734919).
- Tetrahydrofolate <=> 10-Formyltetrahydrofolate. 10-Formyltetrahydrofolate + NADP+ + H2O <=> Tetrahydrofolate + CO2 + NADPH + H+ (R00941, EC 1.5.1.6). Catalysed by formyltetrahydrofolate dehydrogenase: aldh1l1 (306736883), aldh1l2 (306752481).
- 5,10-Methylenetetrahydrofolate <=> 5-Methyltetrahydrofolate. 5-Methyltetrahydrofolate + NADP+ <=> 5,10-Methylenetetrahydrofolate + NADPH + H+ (R01224, EC 1.5.1.53). Catalysed by methylenetetrahydrofolate reductase (NADPH): mthfr (306743699).
- Tetrahydrofolate <=> 5,10-Methenyltetrahydrofolate. 5'-Phosphoribosylglycinamide + 5,10-Methenyltetrahydrofolate + H2O <=> 5'-Phosphoribosyl-N-formylglycinamide + Tetrahydrofolate (R04326, EC 2.1.2.2). Catalysed by phosphoribosylamine--glycine ligase / phosphoribosylglycinamide formyltransferase / phosphoribosylformylglycinamidine cyclo-ligase: gart.
- AMP <=> Adenosine. ATP + Adenosine <=> ADP + AMP (R00185, EC 2.7.1.20). Catalysed by adenosine kinase: LOC306732854 (306732854), LOC306747051 (306747051).
- AMP <=> Adenine. AMP + Diphosphate <=> Adenine + 5-Phospho-alpha-D-ribose 1-diphosphate (R00190, EC 2.4.2.7). Catalysed by adenine phosphoribosyltransferase: aprt (306747036).
- ATP <=> 3',5'-Cyclic AMP. ATP <=> 3',5'-Cyclic AMP + Diphosphate (R00089, EC 4.6.1.1). Catalysed by adenylate cyclase 1: LOC306738607, LOC306747874; adenylate cyclase 2: adcy2a, LOC306748986; adenylate cyclase 3: LOC306733383, adcy3a; adenylate cyclase 5: adcy5.
- 3',5'-Cyclic AMP <=> AMP. 3',5'-Cyclic AMP + H2O <=> AMP (R00191, EC 3.1.4.17, 3.1.4.53). Catalysed by cAMP-specific phosphodiesterase 4: LOC306737631 (306737631), LOC306738126 (306738126), pde4ba (306739276), pde4cb (306739402), pde4ca (306739606), LOC306739829 (306739829), pde4a (306749635); dual 3',5'-cyclic-AMP and -GMP phosphodiesterase 11: pde11al, pde11a; calcium/calmodulin-dependent 3',5'-cyclic nucleotide phosphodiesterase: LOC306736738, pde1cb; high affinity cAMP-specific 3',5'-cyclic phosphodiesterase 7: LOC306734763 (306734763), pde7a (306750853); high affinity cAMP-specific and IBMX-insensitive 3',5'-cyclic phosphodiesterase 8: pde8a (306735986), pde8b (306751976); cAMP and cAMP-inhibited cGMP 3',5'-cyclic phosphodiesterase 10: pde10a.
- dATP <=> dADP. dATP + Pyruvate <=> dADP + Phosphoenolpyruvate (R01138, EC 2.7.1.40). Catalysed by pyruvate kinase: pkma, pkmb.
- dAMP <=> Deoxyadenosine. dAMP + H2O <=> Deoxyadenosine + Orthophosphate (R02088, EC 3.1.3.5, 3.1.3.89). Catalysed by 5'-nucleotidase: LOC306734826, LOC306735362, nt5c2b, nt5c2a, nt5c1aa, nt5c2l1, nt5m; 5'-deoxynucleotidase: hddc2.
- Cob(I)yrinate a,c diamide <=> Adenosyl cobyrinate a,c diamide. Cob(I)yrinate a,c diamide + ATP <=> Adenosyl cobyrinate a,c diamide + Triphosphate (R05220, EC 2.5.1.17). Catalysed by cob(I)alamin adenosyltransferase: mmab.
- 1-(5'-Phosphoribosyl)-5-amino-4-imidazolecarboxamide <=> 5-Amino-4-imidazolecarboxyamide. 1-(5'-Phosphoribosyl)-5-amino-4-imidazolecarboxamide + Diphosphate <=> 5-Amino-4-imidazolecarboxyamide + 5-Phospho-alpha-D-ribose 1-diphosphate (R04378, EC 2.4.2.7). Catalysed by adenine phosphoribosyltransferase: aprt.
- IMP <=> Hypoxanthine. IMP + Diphosphate <=> Hypoxanthine + 5-Phospho-alpha-D-ribose 1-diphosphate (R01132, EC 2.4.2.8). Catalysed by hypoxanthine phosphoribosyltransferase: hprt1l, hprt1.
- IMP <=> GMP. IMP + Ammonia + NADP+ <=> GMP + NADPH + H+ (R01134, EC 1.7.1.7). Catalysed by GMP reductase: gmpr2 (306733784), gmpr (306749023).
